# Cardiolipin Biosynthesis CL(14:1(11Z)/15:0/18:1(11Z)/25:0) (PW009779)

Organism: Saccharomyces cerevisiae S288C
Source: YMDB

## Proteins
Probable 1-acyl-sn-glycerol-3-phosphate acyltransferase (SLC1, YDL052C, P33333); Glycerol-3-phosphate O-acyltransferase 1 (GPT1, YBL011W, P32784); Glycerol-3-phosphate O-acyltransferase 2 (GPT2, YKR067W, P36148); Lysophospholipid acyltransferase (ALE1, YOR175C, Q08548); CDP-diacylglycerol--glycerol-3-phosphate 3-phosphatidyltransferase (PGS1, YCL004W, P25578); Phosphatidate cytidylyltransferase (CDS1, YBR029C, P38221); Cardiolipin synthase (CRD1, YDL142C, Q07560); Lipase 5 (TGL5, YOR081C, Q12043); Lipase 4 (TGL4, YKR089C, P36165); Phosphatidylglycerophosphatase GEP4, mitochondrial (GEP4, YHR100C, P38812); Taz1p (N1NWI7); Cld1p (N1P9W4); Mitochondrial distribution and morphology protein 35 (MDM35, YKL053C-A, O60200); Mitochondrial distribution and morphology protein 10 (MDM10, YAL010C, P18409); Maintenance of mitochondrial morphology protein 1 (MMM1, YLL006W, P41800); Mitochondrial distribution and morphology protein 34 (MDM34, YGL219C, P53083); Phosphatidate cytidylyltransferase, mitochondrial (TAM41, YGR046W, P53230); Protein UPS1, mitochondrial (UPS1, YLR193C, Q05776); Lysophosphatidic acid:oleoyl-CoA acyltransferase 1 (LOA1, YPR139C, Q06508); Mitochondrial distribution and morphology protein 12 (MDM12, YOL009C, Q92328)

## Metabolites
Coenzyme A; Glycerol 3-phosphate; Pyrophosphate; LPA(16:0/0:0); Cytidine triphosphate; Palmityl-CoA; Dihydroxyacetone phosphate; Cytidine monophosphate; NADPH; NADP; hexadec-2-enoyl-CoA; palmitoyl-CoA; hydron; water; phosphate; PA(16:0/16:1(9Z)); CL(14:1(11Z)/15:0/18:1(11Z)/25:0); 1-MLCL(0:0/16:0/16:0/16:0); 2-MLCL(16:0/16:0/16:0/0:0); CDP-DG(14:1(11Z)/15:0); CDP-DG(18:1(11Z)/25:0); PA(14:1(11Z)/15:0); PGP(16:0/16:0); PG(16:0/16:0); Glycerone phosphate

## Reactions of these enzymes among the pathway's metabolites
1. PA(14:1(11Z)/15:0) + Hydrogen Ion + Cytidine triphosphate => Pyrophosphate + CDP-DG(14:1(11Z)/15:0); enzyme: Phosphatidate cytidylyltransferase (CDS1), Phosphatidate cytidylyltransferase, mitochondrial (TAM41)
2. CDP-DG(14:1(11Z)/15:0) + Glycerol 3-phosphate => PGP(16:0/16:0) + Hydrogen Ion + Cytidine monophosphate; enzyme: CDP-diacylglycerol--glycerol-3-phosphate 3-phosphatidyltransferase (PGS1)
3. PGP(16:0/16:0) + water => phosphate + PG(16:0/16:0); enzyme: Phosphatidylglycerophosphatase GEP4, mitochondrial (GEP4)
4. PG(16:0/16:0) + CDP-DG(18:1(11Z)/25:0) => Cytidine monophosphate + Hydrogen Ion + CL(14:1(11Z)/15:0/18:1(11Z)/25:0); enzyme: Cardiolipin synthase (CRD1)
5. CL(14:1(11Z)/15:0/18:1(11Z)/25:0) => 1-MLCL(0:0/16:0/16:0/16:0); enzyme: Cld1p (N1P9W4)
6. 2-MLCL(16:0/16:0/16:0/0:0) => CL(14:1(11Z)/15:0/18:1(11Z)/25:0); enzyme: Taz1p (N1NWI7)